# Tryptophan metabolism - Helicobacter pylori UM299
KEGG pathway hpym00380
Organism: Helicobacter pylori UM299 (Prokaryotes > Bacteria > Campylobacterota > Helicobacter)
The steps and any description are KEGG's general ones. This genome's genes are matched to them by orthology.
Class: Metabolism > Amino acid metabolism

Reactions
3-Hydroxyanthranilate => Cinnavalininate. 2 3-Hydroxyanthranilate + 4 Oxygen <=> Cinnavalininate + 2 Superoxide + 2 Hydrogen peroxide + 2 H+ (R02670, EC 1.11.1.6). Catalysed by catalase: K749_03240, K749_03285.
(Indol-3-yl)acetamide => Indole-3-acetate. (Indol-3-yl)acetamide + H2O <=> Indole-3-acetate + Ammonia (R03096, EC 3.5.1.4). Catalysed by amidase: amiE (K749_04175).
Acetoacetyl-CoA => Acetyl-CoA. 2 Acetyl-CoA <=> CoA + Acetoacetyl-CoA (R00238, EC 2.3.1.9). Catalysed by acetyl-CoA C-acetyltransferase: K749_02165.
